Methionine and cysteine metabolism in Leclercia adecarboxylata KY2
Subsystem of AGORA2 Leclercia adecarboxylata KY2, a genome-scale metabolic model of Leclercia adecarboxylata KY2, version 2.01. It holds 24 reactions and 20 genes.
Reactions are grouped by the subsystem they have in other AGORA2 strains.

- 2-Hydroxy-3-keto-5-methylthiopentenyl-1-phosphate -> 2,3-diketo-5-methylthio-1-phosphopentane in the cytoplasm. 2-Hydroxy-3-keto-5-methylthiopentenyl-1-phosphate isomerase (EC 5.3.2.5), encoded by RP28_RS16070. MetaNetX MNXR20759.
- 2,3-diketo-5-methylthio-1-phosphopentane + H2O -> 1,2-Dihydroxy-5-(Methylthio)Pent-1-En-3-One + H+ + phosphate in the cytoplasm. Acireductone Synthase (Homo Sapiens), encoded by RP28_RS16070. MetaNetX MNXR71471.
- 1,2-Dihydroxy-5-(Methylthio)Pent-1-En-3-One + O2 -> 2-keto-4-methylthiobutyrate + Formate + H+ in the cytoplasm. Acireductone Dixoygenase 1 (Homo Sapiens), encoded by RP28_RS16075. MetaNetX MNXR81721.
- 2-keto-4-methylthiobutyrate + L-glutamate -> 2-Oxoglutarate + L-methionine in the cytoplasm. 2-keto-4-methylthiobutyrate transamination (EC 2.6.1.5, 2.6.1.57), encoded by RP28_RS16060. KEGG R07396; MetaNetX MNXR95923.
- ATP + H2O + L-methionine -> S-Adenosyl-L-methionine + phosphate + Diphosphate in the cytoplasm. Methionine Adenosyltransferase (EC 2.5.1.6), encoded by RP28_RS07650. Rhea 21083; KEGG R00177; MetaNetX MNXR101407.
- 5 Methyltetrahydropteroyltri L glutamate + S-Adenosyl-L-homocysteine + H+ <-> S-Adenosyl-L-methionine + Tetrahydropteroyltri L glutamate in the cytoplasm. Methyltransferase (EC 2.1.1.-), encoded by RP28_RS01390 or RP28_RS15010. MetaNetX MNXR29256.
- S-Adenosyl-L-methionine + L-homocysteine -> S-Adenosyl-L-homocysteine + H+ + L-methionine in the cytoplasm. homocysteine S-methyltransferase (EC 2.1.1.10), encoded by RP28_RS21750. MetaNetX MNXR2929.
- S-Adenosyl-L-homocysteine + H2O <-> Adenine + S-Ribosyl-L-homocysteine in the cytoplasm. S-adenosylhomocysteine nucleosidase reversible (EC 3.2.2.9), encoded by RP28_RS10340 and RP28_RS10340. MetaNetX MNXR579.
- S-Ribosyl-L-homocysteine -> 4,5-dihydroxy-2,3-pentanedione + L-homocysteine in the cytoplasm. S-ribosylhomocysteine cleavage enzyme (EC 4.4.1.21), encoded by RP28_RS08645. MetaNetX MNXR4623.
- L-homocysteine + S-Methyl-L-methionine -> H+ + 2 L-methionine in the cytoplasm. Homocysteine Methyltransferase (EC 2.1.1.10), encoded by RP28_RS21750. MetaNetX MNXR2930.
- L-Methionine Sulfoxide + Reduced thioredoxin <-> H2O + L-methionine + Oxidized thioredoxin in the cytoplasm. L-methionine-S-oxide reductase, reversible (EC 1.8.4.13, 1.8.4.14), encoded by RP28_RS00670. MetaNetX MNXR83306.
- 5-Methyltetrahydrofolate + L-homocysteine <-> H+ + L-methionine + 5,6,7,8-Tetrahydrofolate in the cytoplasm. 5-MethyltetrahydrofolateL-homocysteine S-methyltransferase (EC 2.1.1.13), encoded by RP28_RS18800. MetaNetX MNXR3495.
- O-Acetyl-L-serine + Reduced thioredoxin + thiosulfate(2-) <-> Acetate + L-cysteine + H+ + Sulfite + Oxidized thioredoxin in the cytoplasm. cysteine synthase (Thiosulfate) (EC 2.5.1.47), encoded by RP28_RS06830. MetaNetX MNXR82091.
- L-cysteine + H2O -> Hydrogen sulfide + Ammonium + Pyruvate in the cytoplasm. Cysteine Desulfhydrase (EC 4.4.1.1), encoded by RP28_RS18315. MetaNetX MNXR82085.
- O-Acetyl-L-serine + Hydrogen sulfide -> Acetate + L-cysteine + H+ in the cytoplasm. cysteine synthase (EC 2.5.1.47), encoded by RP28_RS06830 or RP28_RS06855. MetaNetX MNXR30965.
- O-Acetyl-L-homoserine + L-cysteine -> Acetate + L-cystathionine + H+ in the cytoplasm. O-Acetyl-L-homoserine succinate-lyase (adding cysteine) (EC 2.5.1.48), encoded by RP28_RS20005. MetaNetX MNXR79604.
- L-cystathionine + H2O -> L-homocysteine + Ammonium + Pyruvate in the cytoplasm. cystathionine b-lyase (EC 4.4.1.8), encoded by RP28_RS18315. MetaNetX MNXR93712.
- 5 Methyltetrahydropteroyltri L glutamate + L-homocysteine -> L-methionine + Tetrahydropteroyltri L glutamate in the cytoplasm. 5 methyltetrahydropteroyltriglutamate homocysteine S methyltransferase (EC 2.1.1.14), encoded by RP28_RS01390 or RP28_RS15010. MetaNetX MNXR7613.
- L-cysteine + O-Succinyl-L-homoserine <-> L-cystathionine + H+ + Succinate in the cytoplasm. O-succinylhomoserine lyase reversible (EC 4.2.99.9), encoded by RP28_RS20005. MetaNetX MNXR15065.
- H2O + O-Succinyl-L-homoserine <-> 2-Oxobutanoate + H+ + Ammonium + Succinate in the cytoplasm. O-succinylhomoserine lyase (elimination), reversible (EC 4.2.99.9), encoded by RP28_RS20005. MetaNetX MNXR84197.
- L-homoserine + Succinyl-CoA -> CoA + O-Succinyl-L-homoserine in the cytoplasm. homoserine O-succinyltransferase (EC 2.3.1.46), encoded by RP28_RS18775. MetaNetX MNXR3051.
- Phosphoadenosine phosphosulfate + Reduced thioredoxin -> 2 H+ + adenosine 3,5-bismonophosphate(4-) + Sulfite + Oxidized thioredoxin in the cytoplasm. RE3009C, encoded by unknown gene and RP28_RS08390. MetaNetX MNXR83571.
- Acetyl-CoA + L-serine -> O-Acetyl-L-serine + CoA in the cytoplasm. Serine acetyltransferase (EC 2.3.1.30), encoded by RP28_RS09405. MetaNetX MNXR4808.
- L-serine -> Ammonium + Pyruvate in the cytoplasm. L-Serine Ammonia-Lyase Ec:4.3.1.17, encoded by (RP28_RS12875 or RP28_RS08260) and (RP28_RS12875 or RP28_RS08260). MetaNetX MNXR84190.

Genes: RP28_RS01390, RP28_RS15010, RP28_RS10340, RP28_RS18315, RP28_RS06830, RP28_RS06855, RP28_RS16075, RP28_RS16070, RP28_RS21750, RP28_RS18775, RP28_RS07650, RP28_RS20005, RP28_RS00670, RP28_RS18800, RP28_RS08390, RP28_RS08645, RP28_RS09405, RP28_RS16060, RP28_RS12875, RP28_RS08260